Transport, extracellular in an organism or community that the file does not name
Subsystem of NT5042 (franciscozorrilla/melanie_screen_GEMs), a genome-scale metabolic model of an organism or community that the file does not name. It holds 35 reactions and 25 genes.
The model file names no subsystems; reactions are grouped by the subsystem or pathway that their identifiers have in BiGG, VMH, KEGG or MetaCyc, so a group may be only a fragment of its pathway.

1. Acetaldehyde reversible transport
   Acetaldehyde [extracellular space] <=> Acetaldehyde [cytosol]
   Genes: none (spontaneous)

2. N-acetyl-D-mannosamine transport via PTS
   Phosphoenolpyruvate [cytosol] + N-Acetyl-D-mannosamine [extracellular space] => N-Acetyl-D-mannosamine 6-phosphate [cytosol] + Pyruvate [cytosol]
   Genes: NC_014334_2_2591 and NC_014334_2_2592 and NC_014334_2_2593

3. L arganine reversible transport via proton symport
   L-Arginine [extracellular space] + H+ [extracellular space] => L-Arginine [cytosol] + H+ [cytosol]
   Genes: NC_014334_2_1433

4. Benzoate transport (diffusion)
   Benzoate [extracellular space] <=> Benzoate [cytosol]
   Genes: none (spontaneous)

5. CAATPS
   ATP [cytosol] + 2 Calcium [cytosol] + H2O [cytosol] => ADP [cytosol] + Phosphate [cytosol] + 2 Calcium [extracellular space] + H+ [extracellular space]
   Genes: NC_014334_2_641

6. Choline transport via proton symport
   Choline [extracellular space] + H+ [extracellular space] <=> Choline [cytosol] + H+ [cytosol]

7. Citrate reversible transport via symport
   Citrate [extracellular space] + H+ [extracellular space] => Citrate [cytosol] + H+ [cytosol]
   Genes: NC_014334_2_1700

8. CO2 transporter via diffusion
   CO2 [extracellular space] <=> CO2 [cytosol]
   Genes: none (spontaneous)

9. Deoxyribose transport via ABC system
   ATP [cytosol] + H2O [cytosol] + Deoxyribose [extracellular space] => ADP [cytosol] + H+ [cytosol] + Phosphate [cytosol] + Deoxyribose [cytosol]
   Genes: NC_014334_2_339 and NC_014334_2_340 and NC_014334_2_341

10. Fructose transport via PEP:Pyr PTS (f6p generating)
   Phosphoenolpyruvate [cytosol] + D-Fructose [extracellular space] => D-Fructose 6-phosphate [cytosol] + Pyruvate [cytosol]
   Genes: NC_014334_2_2591 and NC_014334_2_2592 and NC_014334_2_2593

11. Glyceraldehyde facilitated diffusion
   D-Glyceraldehyde [extracellular space] <=> D-Glyceraldehyde [cytosol]
   Genes: NC_014334_2_553

12. Glycerol transport via channel
   Glycerol [cytosol] <=> Glycerol [extracellular space]
   Genes: NC_014334_2_553 or NC_014334_2_689

13. Glycine reversible transport via proton symport
   Glycine [extracellular space] + H+ [extracellular space] <=> Glycine [cytosol] + H+ [cytosol]
   Genes: NC_014334_2_529 or NC_014334_2_889

14. Guanine reversible transport via proton symport
   Guanine [extracellular space] + H+ [extracellular space] => Guanine [cytosol] + H+ [cytosol]
   Genes: NC_014334_2_154

15. H2O transport via diffusion
   H2O [extracellular space] <=> H2O [cytosol]
   Genes: none (spontaneous)

16. H2St
   Hydrogen sulfide [extracellular space] <=> Hydrogen sulfide [cytosol]
   Genes: none (spontaneous)

17. Hypoxanthine reversible transport via proton symport
   H+ [extracellular space] + Hypoxanthine [extracellular space] => H+ [cytosol] + Hypoxanthine [cytosol]
   Genes: NC_014334_2_154

18. Potassium reversible transport  via proton symport
   H+ [extracellular space] + Potassium [extracellular space] => H+ [cytosol] + Potassium [cytosol]
   Genes: NC_014334_2_2109

19. L lysine reversible transport via proton symport
   H+ [extracellular space] + L-Lysine [extracellular space] => H+ [cytosol] + L-Lysine [cytosol]
   Genes: NC_014334_2_1674

20. Maltopentaose transport via ABC system
   ATP [cytosol] + H2O [cytosol] + Maltopentaose [extracellular space] => ADP [cytosol] + H+ [cytosol] + Maltopentaose [cytosol] + Phosphate [cytosol]
   Genes: NC_014334_2_2531

21. Maltotetraose transport via ABC system, EC 3.6.3
   ATP [cytosol] + H2O [cytosol] + Maltotetraose [extracellular space] => ADP [cytosol] + H+ [cytosol] + Maltotetraose [cytosol] + Phosphate [cytosol]
   Genes: NC_014334_2_2531

22. Mannose-6-phosphate transport via phosphate antiport
   2 Phosphate [cytosol] + D-Mannose 6-phosphate [extracellular space] => D-Mannose 6-phosphate [cytosol] + 2 Phosphate [extracellular space]

23. Melibiose transport in via symport
   H+ [extracellular space] + Melibiose [extracellular space] => H+ [cytosol] + Melibiose [cytosol]
   Genes: NC_014334_2_1656

24. Sodium proton antiporter  HNA is 11
   Sodium [cytosol] + H+ [extracellular space] => H+ [cytosol] + Sodium [extracellular space]
   Genes: NC_014334_2_1756 or NC_014334_2_859

25. Sodium proton antiporter (H:NA is 1.5)
   2 Sodium [cytosol] + 3 H+ [extracellular space] => 3 H+ [cytosol] + 2 Sodium [extracellular space]
   Genes: NC_014334_2_531

26. Ammonia reversible transport
   Ammonium [extracellular space] <=> Ammonium [cytosol]
   Genes: NC_014334_2_540 (can also be spontaneous)

27. Nmntp
   H+ [extracellular space] + NMN [extracellular space] => H+ [cytosol] + NMN [cytosol]

28. O2 transport  diffusion
   O2 [extracellular space] <=> O2 [cytosol]
   Genes: none (spontaneous)

29. Pantothenate reversible transport via proton symport
   H+ [extracellular space] + (R)-Pantothenate [extracellular space] <=> H+ [cytosol] + (R)-Pantothenate [cytosol]

30. Putrescine/ornithine antiporter
   Ornithine [cytosol] + Putrescine [extracellular space] <=> Putrescine [cytosol] + Ornithine [extracellular space]

31. L-serine via sodium symport
   Sodium [extracellular space] + L-Serine [extracellular space] => Sodium [cytosol] + L-Serine [cytosol]
   Genes: NC_014334_2_518

32. Spermidine transport out via proton antiport
   Spermidine [cytosol] + H+ [extracellular space] => H+ [cytosol] + Spermidine [extracellular space]
   Genes: NC_014334_2_435

33. L-threonine  via sodium symport
   Sodium [extracellular space] + L-Threonine [extracellular space] => Sodium [cytosol] + L-Threonine [cytosol]
   Genes: NC_014334_2_518

34. Urea transport via facilitate diffusion
   Urea [extracellular space] <=> Urea [cytosol]
   Genes: NC_014334_2_553

35. Xanthine reversible transport
   Xanthine [extracellular space] <=> Xanthine [cytosol]
   Genes: NC_014334_2_988

Genes: NC_014334_2_2591, NC_014334_2_2592, NC_014334_2_2593, NC_014334_2_1433, NC_014334_2_641, NC_014334_2_1700, NC_014334_2_339, NC_014334_2_340, NC_014334_2_341, NC_014334_2_553, NC_014334_2_689, NC_014334_2_529, NC_014334_2_889, NC_014334_2_154, NC_014334_2_2109, NC_014334_2_1674, NC_014334_2_2531, NC_014334_2_1656, NC_014334_2_1756, NC_014334_2_859, NC_014334_2_531, NC_014334_2_540, NC_014334_2_518, NC_014334_2_435, NC_014334_2_988